A KEGG organism pathway
Organism: Escherichia coli O55:H7 RM12579 (EPEC) (Prokaryotes > Bacteria > Enterobacteria > Escherichia)
The steps and any description are KEGG's general ones. This genome's genes are matched to them by orthology.
Only part of this genome's gene assignments is listed here.

## Reaction sequence 1 (genes listed for only part of it)
(1) Palmitoyl-CoA => trans-Hexadec-2-enoyl-CoA. Palmitoyl-CoA + FAD <=> trans-Hexadec-2-enoyl-CoA + FADH2 (R01279, EC 1.3.99.-). Catalysed by acyl-CoA dehydrogenase: fadE (ECO55CA74_01210).
(2) trans-Hexadec-2-enoyl-CoA <=> (S)-3-Hydroxyhexadecanoyl-CoA. (S)-3-Hydroxyhexadecanoyl-CoA <=> trans-Hexadec-2-enoyl-CoA + H2O (R04738, EC 4.2.1.17). Catalysed by 3-hydroxyacyl-CoA dehydrogenase / enoyl-CoA hydratase / 3-hydroxybutyryl-CoA epimerase: fadJ (ECO55CA74_14265); 3-hydroxyacyl-CoA dehydrogenase / enoyl-CoA hydratase / 3-hydroxybutyryl-CoA epimerase / enoyl-CoA isomerase: fadB (ECO55CA74_22265).
(3) (S)-3-Hydroxyhexadecanoyl-CoA <=> 3-Oxopalmitoyl-CoA. (S)-3-Hydroxyhexadecanoyl-CoA + NAD+ <=> 3-Oxopalmitoyl-CoA + NADH + H+ (R04737, EC 1.1.1.35). Catalysed by 3-hydroxyacyl-CoA dehydrogenase / enoyl-CoA hydratase / 3-hydroxybutyryl-CoA epimerase: fadJ; 3-hydroxyacyl-CoA dehydrogenase / enoyl-CoA hydratase / 3-hydroxybutyryl-CoA epimerase / enoyl-CoA isomerase: fadB.
(4) 3-Oxopalmitoyl-CoA <=> Tetradecanoyl-CoA + Acetyl-CoA. Tetradecanoyl-CoA + Acetyl-CoA <=> CoA + 3-Oxopalmitoyl-CoA (R03991, EC 2.3.1.16). Catalysed by acetyl-CoA acyltransferase: fadI (ECO55CA74_14270), fadA (ECO55CA74_22260).
(5) Tetradecanoyl-CoA => trans-Tetradec-2-enoyl-CoA. Tetradecanoyl-CoA + FAD <=> trans-Tetradec-2-enoyl-CoA + FADH2 (R03990, EC 1.3.99.-). Catalysed by acyl-CoA dehydrogenase: fadE.
(6) trans-Tetradec-2-enoyl-CoA <=> (S)-3-Hydroxytetradecanoyl-CoA. (S)-3-Hydroxytetradecanoyl-CoA <=> trans-Tetradec-2-enoyl-CoA + H2O (R04740, EC 4.2.1.17). Catalysed by 3-hydroxyacyl-CoA dehydrogenase / enoyl-CoA hydratase / 3-hydroxybutyryl-CoA epimerase: fadJ; 3-hydroxyacyl-CoA dehydrogenase / enoyl-CoA hydratase / 3-hydroxybutyryl-CoA epimerase / enoyl-CoA isomerase: fadB.
(7) (S)-3-Hydroxytetradecanoyl-CoA <=> 3-Oxotetradecanoyl-CoA. (S)-3-Hydroxytetradecanoyl-CoA + NAD+ <=> 3-Oxotetradecanoyl-CoA + NADH (R04739, EC 1.1.1.35). Catalysed by 3-hydroxyacyl-CoA dehydrogenase / enoyl-CoA hydratase / 3-hydroxybutyryl-CoA epimerase: fadJ; 3-hydroxyacyl-CoA dehydrogenase / enoyl-CoA hydratase / 3-hydroxybutyryl-CoA epimerase / enoyl-CoA isomerase: fadB.
(8) 3-Oxotetradecanoyl-CoA <=> Lauroyl-CoA + Acetyl-CoA. Lauroyl-CoA + Acetyl-CoA <=> CoA + 3-Oxotetradecanoyl-CoA (R03858, EC 2.3.1.16). Catalysed by acetyl-CoA acyltransferase: fadI, fadA.
(9) Lauroyl-CoA => 2-trans-Dodecenoyl-CoA. Lauroyl-CoA + FAD <=> 2-trans-Dodecenoyl-CoA + FADH2 (R03857, EC 1.3.99.-). Catalysed by acyl-CoA dehydrogenase: fadE.
(10) 2-trans-Dodecenoyl-CoA <=> (S)-3-Hydroxydodecanoyl-CoA. (S)-3-Hydroxydodecanoyl-CoA <=> 2-trans-Dodecenoyl-CoA + H2O (R04170, EC 4.2.1.17). Catalysed by 3-hydroxyacyl-CoA dehydrogenase / enoyl-CoA hydratase / 3-hydroxybutyryl-CoA epimerase: fadJ; 3-hydroxyacyl-CoA dehydrogenase / enoyl-CoA hydratase / 3-hydroxybutyryl-CoA epimerase / enoyl-CoA isomerase: fadB.
(11) (S)-3-Hydroxydodecanoyl-CoA <=> 3-Oxododecanoyl-CoA. (S)-3-Hydroxydodecanoyl-CoA + NAD+ <=> 3-Oxododecanoyl-CoA + NADH + H+ (R04741, EC 1.1.1.35). Catalysed by 3-hydroxyacyl-CoA dehydrogenase / enoyl-CoA hydratase / 3-hydroxybutyryl-CoA epimerase: fadJ; 3-hydroxyacyl-CoA dehydrogenase / enoyl-CoA hydratase / 3-hydroxybutyryl-CoA epimerase / enoyl-CoA isomerase: fadB.
(12) 3-Oxododecanoyl-CoA <=> Decanoyl-CoA + Acetyl-CoA. Decanoyl-CoA + Acetyl-CoA <=> CoA + 3-Oxododecanoyl-CoA (R04742, EC 2.3.1.16). Catalysed by acetyl-CoA acyltransferase: fadI, fadA.
(13) Decanoyl-CoA => trans-Dec-2-enoyl-CoA. Decanoyl-CoA + FAD <=> trans-Dec-2-enoyl-CoA + FADH2 (R04754, EC 1.3.99.-). Catalysed by acyl-CoA dehydrogenase: fadE.
(14) trans-Dec-2-enoyl-CoA <=> (S)-Hydroxydecanoyl-CoA. (S)-Hydroxydecanoyl-CoA <=> trans-Dec-2-enoyl-CoA + H2O (R04744, EC 4.2.1.17). Catalysed by 3-hydroxyacyl-CoA dehydrogenase / enoyl-CoA hydratase / 3-hydroxybutyryl-CoA epimerase: fadJ; 3-hydroxyacyl-CoA dehydrogenase / enoyl-CoA hydratase / 3-hydroxybutyryl-CoA epimerase / enoyl-CoA isomerase: fadB.
(15) (S)-Hydroxydecanoyl-CoA <=> 3-Oxodecanoyl-CoA. Reaction R04743.
(16) 3-Oxodecanoyl-CoA <=> Octanoyl-CoA + Acetyl-CoA. Octanoyl-CoA + Acetyl-CoA <=> CoA + 3-Oxodecanoyl-CoA (R03778, EC 2.3.1.16). Catalysed by acetyl-CoA acyltransferase: fadI, fadA.
(17) Octanoyl-CoA => trans-Oct-2-enoyl-CoA. Octanoyl-CoA + FAD <=> trans-Oct-2-enoyl-CoA + FADH2 (R03777, EC 1.3.99.-). Catalysed by acyl-CoA dehydrogenase: fadE.
(18) trans-Oct-2-enoyl-CoA <=> (S)-3-Hydroxyoctanoyl-CoA. (S)-3-Hydroxyoctanoyl-CoA <=> trans-Oct-2-enoyl-CoA + H2O (R04746, EC 4.2.1.17). Catalysed by 3-hydroxyacyl-CoA dehydrogenase / enoyl-CoA hydratase / 3-hydroxybutyryl-CoA epimerase: fadJ; 3-hydroxyacyl-CoA dehydrogenase / enoyl-CoA hydratase / 3-hydroxybutyryl-CoA epimerase / enoyl-CoA isomerase: fadB.
(19) (S)-3-Hydroxyoctanoyl-CoA <=> 3-Oxooctanoyl-CoA. (S)-3-Hydroxyoctanoyl-CoA + NAD+ <=> 3-Oxooctanoyl-CoA + NADH + H+ (R04745, EC 1.1.1.35). Catalysed by 3-hydroxyacyl-CoA dehydrogenase / enoyl-CoA hydratase / 3-hydroxybutyryl-CoA epimerase: fadJ; 3-hydroxyacyl-CoA dehydrogenase / enoyl-CoA hydratase / 3-hydroxybutyryl-CoA epimerase / enoyl-CoA isomerase: fadB.
(20) 3-Oxooctanoyl-CoA <=> Hexanoyl-CoA + Acetyl-CoA. Hexanoyl-CoA + Acetyl-CoA <=> CoA + 3-Oxooctanoyl-CoA (R04747, EC 2.3.1.16). Catalysed by acetyl-CoA acyltransferase: fadI, fadA.
(21) Hexanoyl-CoA => trans-Hex-2-enoyl-CoA. Hexanoyl-CoA + FAD <=> trans-Hex-2-enoyl-CoA + FADH2 (R04751, EC 1.3.99.-). Catalysed by acyl-CoA dehydrogenase: fadE.
(22) trans-Hex-2-enoyl-CoA <=> (S)-Hydroxyhexanoyl-CoA. (S)-Hydroxyhexanoyl-CoA <=> trans-Hex-2-enoyl-CoA + H2O (R04749, EC 4.2.1.17). Catalysed by 3-hydroxyacyl-CoA dehydrogenase / enoyl-CoA hydratase / 3-hydroxybutyryl-CoA epimerase: fadJ; 3-hydroxyacyl-CoA dehydrogenase / enoyl-CoA hydratase / 3-hydroxybutyryl-CoA epimerase / enoyl-CoA isomerase: fadB.
(23) (S)-Hydroxyhexanoyl-CoA <=> 3-Oxohexanoyl-CoA. (S)-Hydroxyhexanoyl-CoA + NAD+ <=> 3-Oxohexanoyl-CoA + NADH + H+ (R04748, EC 1.1.1.35). Catalysed by 3-hydroxyacyl-CoA dehydrogenase / enoyl-CoA hydratase / 3-hydroxybutyryl-CoA epimerase: fadJ; 3-hydroxyacyl-CoA dehydrogenase / enoyl-CoA hydratase / 3-hydroxybutyryl-CoA epimerase / enoyl-CoA isomerase: fadB.
(24) 3-Oxohexanoyl-CoA <=> Butanoyl-CoA + Acetyl-CoA. Acetyl-CoA + Butanoyl-CoA <=> CoA + 3-Oxohexanoyl-CoA (R01177, EC 2.3.1.16, 2.3.1.9). Catalysed by acetyl-CoA C-acetyltransferase: ECO55CA74_16675; acetyl-CoA acyltransferase: fadI, fadA.
(25) Butanoyl-CoA => Crotonoyl-CoA. Butanoyl-CoA + FAD <=> FADH2 + Crotonoyl-CoA (R01175, EC 1.3.99.-). Catalysed by acyl-CoA dehydrogenase: fadE.
(26) Crotonoyl-CoA <=> (S)-3-Hydroxybutanoyl-CoA. (S)-3-Hydroxybutanoyl-CoA <=> Crotonoyl-CoA + H2O (R03026, EC 4.2.1.17). Catalysed by 3-hydroxyacyl-CoA dehydrogenase / enoyl-CoA hydratase / 3-hydroxybutyryl-CoA epimerase: fadJ; 3-hydroxyacyl-CoA dehydrogenase / enoyl-CoA hydratase / 3-hydroxybutyryl-CoA epimerase / enoyl-CoA isomerase: fadB.
(27) (S)-3-Hydroxybutanoyl-CoA <=> Acetoacetyl-CoA. (S)-3-Hydroxybutanoyl-CoA + NAD+ <=> Acetoacetyl-CoA + NADH + H+ (R01975, EC 1.1.1.35). Catalysed by 3-hydroxyacyl-CoA dehydrogenase / enoyl-CoA hydratase / 3-hydroxybutyryl-CoA epimerase: fadJ; 3-hydroxyacyl-CoA dehydrogenase / enoyl-CoA hydratase / 3-hydroxybutyryl-CoA epimerase / enoyl-CoA isomerase: fadB.
(28) Acetoacetyl-CoA <=> Acetyl-CoA. 2 Acetyl-CoA <=> CoA + Acetoacetyl-CoA (R00238, EC 2.3.1.16, 2.3.1.9). Catalysed by acetyl-CoA C-acetyltransferase: ECO55CA74_16675; acetyl-CoA acyltransferase: fadI, fadA.

## Further reactions
- Hexadecanoic acid <=> Palmitoyl-CoA. ATP + Hexadecanoic acid + CoA <=> AMP + Palmitoyl-CoA + Diphosphate (R01280, EC 6.2.1.3). Catalysed by long-chain-fatty-acid---CoA ligase: ECO55CA74_10835.
- (S)-3-Hydroxybutanoyl-CoA <=> (R)-3-Hydroxybutanoyl-CoA (R03276, EC 5.1.2.3). Catalysed by 3-hydroxyacyl-CoA dehydrogenase / enoyl-CoA hydratase / 3-hydroxybutyryl-CoA epimerase: fadJ; 3-hydroxyacyl-CoA dehydrogenase / enoyl-CoA hydratase / 3-hydroxybutyryl-CoA epimerase / enoyl-CoA isomerase: fadB.
- Acyl-carrier protein + Long-chain fatty acid <=> Long-chain acyl-[acyl-carrier protein]. ATP + Long-chain fatty acid + Acyl-carrier protein <=> AMP + Diphosphate + Long-chain acyl-[acyl-carrier protein] (R01406, EC 6.2.1.20). Catalysed by acyl-[acyl-carrier-protein]-phospholipid O-acyltransferase / long-chain-fatty-acid--[acyl-carrier-protein] ligase: ECO55CA74_16635.
- cis,cis-3,6-Dodecadienoyl-CoA <=> trans,cis-Lauro-2,6-dienoyl-CoA (R04756, EC 5.3.3.8). Catalysed by 3-hydroxyacyl-CoA dehydrogenase / enoyl-CoA hydratase / 3-hydroxybutyryl-CoA epimerase / enoyl-CoA isomerase: fadB.
- Primary alcohol <=> Aldehyde. Primary alcohol + NAD+ <=> Aldehyde + NADH + H+ (R00623, EC 1.1.1.1). Catalysed by S-(hydroxymethyl)glutathione dehydrogenase / alcohol dehydrogenase: ECO55CA74_02255; acetaldehyde dehydrogenase / alcohol dehydrogenase: ECO55CA74_07360; alcohol dehydrogenase, propanol-preferring: ECO55CA74_09010; alcohol dehydrogenase: ECO55CA74_20715.
- Oxidized rubredoxin => Reduced rubredoxin. 2 Reduced rubredoxin + NAD+ + H+ <=> 2 Oxidized rubredoxin + NADH (R02000, EC 1.18.1.3). Catalysed by 3-phenylpropionate/trans-cinnamate dioxygenase ferredoxin reductase component: ECO55CA74_15205.

This pathway is Fatty acid degradation - Escherichia coli O55:H7 RM12579 (EPEC).
KEGG pathway elr00071
Class: Metabolism > Lipid metabolism

## Modules complete in this genome
- beta-Oxidation, acyl-CoA synthesis (M00086)
- beta-Oxidation (M00087)
